Pathway: Degradation of aromatic compounds - Burkholderia pseudomallei K96243
KEGG pathway bps01220
Organism: Burkholderia pseudomallei K96243 (Prokaryotes > Bacteria > Betaproteobacteria > Burkholderia)
Genes are placed on KEGG's reference pathway by orthology. The organism may not use every step.
Class: Pathway map

Microorganisms are known to be capable of degrading diverse chemical substances including man-made chemicals in the environment that are mostly aromatic compounds. This diagram illustrates combination patterns of reaction modules for biodegradation of aromatic compounds, consisting of three main types of ring dihydroxylation modules, followed by meta- or ortho-cleavage modules, together with an optional preprocessing module for converting methyl group to carboxyl group on the aromatic ring.

Benzoate degradation, benzoate => catechol / methylbenzoate => methylcatechol (module M00551, complete in this genome)
Step 1: Benzoate => (1R,6S)-1,6-Dihydroxycyclohexa-2,4-diene-1-carboxylate. Benzoate + NADH + H+ + Oxygen <=> (1R,6S)-1,6-Dihydroxycyclohexa-2,4-diene-1-carboxylate + NAD+ (R05621, EC 1.14.12.10). Catalysed by benzoate/toluate 1,2-dioxygenase subunit alpha: benA (BPSS1903); benzoate/toluate 1,2-dioxygenase subunit beta: benB (BPSS1904); benzoate/toluate 1,2-dioxygenase reductase component: benC (BPSS1905).
Step 2: (1R,6S)-1,6-Dihydroxycyclohexa-2,4-diene-1-carboxylate => Catechol. (1R,6S)-1,6-Dihydroxycyclohexa-2,4-diene-1-carboxylate + NAD+ <=> Catechol + NADH + CO2 + H+ (R00813, EC 1.3.1.25). Catalysed by dihydroxycyclohexadiene carboxylate dehydrogenase: benD (BPSS1906).
Step 3: New starting compound: Toluate => cis-1,2-Dihydroxy-4-methylcyclohexa-3,5-diene-1-carboxylate. Toluate + Oxygen + NADH + H+ <=> cis-1,2-Dihydroxy-4-methylcyclohexa-3,5-diene-1-carboxylate + NAD+ (R05290, EC 1.14.12.-). Catalysed by benzoate/toluate 1,2-dioxygenase subunit alpha: benA; benzoate/toluate 1,2-dioxygenase subunit beta: benB; benzoate/toluate 1,2-dioxygenase reductase component: benC.
Step 4: cis-1,2-Dihydroxy-4-methylcyclohexa-3,5-diene-1-carboxylate => 4-Methylcatechol. cis-1,2-Dihydroxy-4-methylcyclohexa-3,5-diene-1-carboxylate + NAD+ <=> 4-Methylcatechol + CO2 + NADH + H+ (R05292, EC 1.3.1.67). Catalysed by dihydroxycyclohexadiene carboxylate dehydrogenase: benD.
Step 5: New starting compound: o-Toluate => 1,2-Dihydroxy-6-methylcyclohexa-3,5-dienecarboxylate. o-Toluate + Oxygen + NADH + H+ <=> 1,2-Dihydroxy-6-methylcyclohexa-3,5-dienecarboxylate + NAD+ (R05428, EC 1.14.12.-). Catalysed by benzoate/toluate 1,2-dioxygenase subunit alpha: benA; benzoate/toluate 1,2-dioxygenase subunit beta: benB; benzoate/toluate 1,2-dioxygenase reductase component: benC.
Step 6: 1,2-Dihydroxy-6-methylcyclohexa-3,5-dienecarboxylate => 2,3-Dihydroxytoluene. 1,2-Dihydroxy-6-methylcyclohexa-3,5-dienecarboxylate + NAD+ <=> 2,3-Dihydroxytoluene + NADH + CO2 + H+ (R05314, EC 1.3.1.68). Catalysed by dihydroxycyclohexadiene carboxylate dehydrogenase: benD.
Step 7: New starting compound: m-Methylbenzoate => 1,6-Dihydroxy-5-methylcyclohexa-2,4-dienecarboxylate. m-Methylbenzoate + NADH + Oxygen + H+ <=> 1,6-Dihydroxy-5-methylcyclohexa-2,4-dienecarboxylate + NAD+ (R05665, EC 1.14.12.-). Catalysed by benzoate/toluate 1,2-dioxygenase subunit alpha: benA; benzoate/toluate 1,2-dioxygenase subunit beta: benB; benzoate/toluate 1,2-dioxygenase reductase component: benC.
Step 8: 1,6-Dihydroxy-5-methylcyclohexa-2,4-dienecarboxylate => 2,3-Dihydroxytoluene. 1,6-Dihydroxy-5-methylcyclohexa-2,4-dienecarboxylate + NAD+ <=> 2,3-Dihydroxytoluene + CO2 + NADH + H+ (R05309, EC 1.3.1.-). Catalysed by dihydroxycyclohexadiene carboxylate dehydrogenase: benD.

Homoprotocatechuate degradation, homoprotocatechuate => 2-oxohept-3-enedioate (module M00533, complete in this genome)
Step 1: 3,4-Dihydroxyphenylacetate => 2-Hydroxy-5-carboxymethylmuconate semialdehyde. 3,4-Dihydroxyphenylacetate + Oxygen <=> 2-Hydroxy-5-carboxymethylmuconate semialdehyde (R03303, EC 1.13.11.15). Catalysed by 3,4-dihydroxyphenylacetate 2,3-dioxygenase: hpcB (BPSS0695).
Step 2: 2-Hydroxy-5-carboxymethylmuconate semialdehyde => 5-Carboxymethyl-2-hydroxymuconate. 2-Hydroxy-5-carboxymethylmuconate semialdehyde + NAD+ + H2O <=> 5-Carboxymethyl-2-hydroxymuconate + NADH + H+ (R04418, EC 1.2.1.60). Catalysed by 5-carboxymethyl-2-hydroxymuconic-semialdehyde dehydrogenase: hpcC (BPSS0694).
Step 3: 5-Carboxymethyl-2-hydroxymuconate <=> 5-Carboxy-2-oxohept-3-enedioate (R04379, EC 5.3.3.10). Catalysed by 5-carboxymethyl-2-hydroxymuconate isomerase: hpcD (BPSS0696).
Step 4: 5-Carboxy-2-oxohept-3-enedioate => 2-Hydroxyhepta-2,4-dienedioate. 5-Carboxy-2-oxohept-3-enedioate <=> 2-Hydroxyhepta-2,4-dienedioate + CO2 (R04380, EC 4.1.1.68). Catalysed by 5-oxopent-3-ene-1,2,5-tricarboxylate decarboxylase / 2-hydroxyhepta-2,4-diene-1,7-dioate isomerase: BPSS0692, BPSS0693.
Step 5: 2-Hydroxyhepta-2,4-dienedioate => 2-Oxohept-3-enedioate. 2-Oxohept-3-enedioate <=> 2-Hydroxyhepta-2,4-dienedioate (R04134, EC 5.3.3.-). Catalysed by 5-oxopent-3-ene-1,2,5-tricarboxylate decarboxylase / 2-hydroxyhepta-2,4-diene-1,7-dioate isomerase: BPSS0692, BPSS0693.

Catechol ortho-cleavage, catechol => 3-oxoadipate (module M00568, complete in this genome)
Step 1: Catechol => cis,cis-Muconate. Catechol + Oxygen <=> cis,cis-Muconate (R00817, EC 1.13.11.1). Catalysed by catechol 1,2-dioxygenase: catA (BPSS1892).
Step 2: cis,cis-Muconate <=> (S)-5-Oxo-2,5-dihydrofuran-2-acetate (R06989, EC 5.5.1.1). Catalysed by muconate cycloisomerase: catB (BPSS1891).
Step 3: (S)-5-Oxo-2,5-dihydrofuran-2-acetate <=> 2-Oxo-2,3-dihydrofuran-5-acetate (R06990, EC 5.3.3.4). Catalysed by muconolactone D-isomerase: catC (BPSS1893).
Step 4: 2-Oxo-2,3-dihydrofuran-5-acetate => 3-Oxoadipate. 2-Oxo-2,3-dihydrofuran-5-acetate + H2O <=> 3-Oxoadipate (R02991, EC 3.1.1.24). Catalysed by 3-oxoadipate enol-lactonase: BPSS0046.

Further reactions
2-Hydroxymuconate <=> gamma-Oxalocrotonate (R03966, EC 5.3.2.6). Catalysed by 4-oxalocrotonate tautomerase: BPSS1791.
4-Hydroxy-2-oxopentanoate => Pyruvate + Acetaldehyde. Acetaldehyde + Pyruvate <=> 4-Hydroxy-2-oxopentanoate (R00750, EC 4.1.3.39). Catalysed by 4-hydroxy 2-oxovalerate aldolase: mhpE (BPSS1807).
Acetaldehyde => Acetyl-CoA. Acetaldehyde + CoA + NAD+ <=> Acetyl-CoA + NADH + H+ (R00228, EC 1.2.1.10). Catalysed by acetaldehyde dehydrogenase: mhpF (BPSS1808).
2-Hydroxy-5-methyl-cis,cis-muconate <=> 2-Oxo-5-methyl-cis-muconate (R05389, EC 5.3.2.6). Catalysed by 4-oxalocrotonate tautomerase: BPSS1791.
trans-Cinnamate => cis-3-(3-Carboxyethenyl)-3,5-cyclohexadiene-1,2-diol. trans-Cinnamate + Oxygen + NADH + H+ <=> cis-3-(3-Carboxyethenyl)-3,5-cyclohexadiene-1,2-diol + NAD+ (R06783, EC 1.14.12.19). Catalysed by 3-phenylpropionate/trans-cinnamate dioxygenase ferredoxin reductase component: BPSS0906; 3-phenylpropionate/trans-cinnamate dioxygenase ferredoxin component: BPSS0894.
trans-3-Hydroxycinnamate => trans-2,3-Dihydroxycinnamate. trans-3-Hydroxycinnamate + Oxygen + NADH + H+ <=> trans-2,3-Dihydroxycinnamate + H2O + NAD+ (R06787, EC 1.14.13.127). Catalysed by 3-(3-hydroxy-phenyl)propionate hydroxylase: BPSL2742.
p-Tolualdehyde => Toluate. p-Tolualdehyde + NADP+ + H2O <=> Toluate + NADPH + H+ (R05289, EC 1.2.1.28). Catalysed by benzaldehyde dehydrogenase (NAD): BPSL0843.
2-Methylbenzaldehyde => o-Toluate. 2-Methylbenzaldehyde + NADP+ + H2O <=> o-Toluate + NADPH + H+ (R05663, EC 1.2.1.28). Catalysed by benzaldehyde dehydrogenase (NAD): BPSL0843.
3-Methylbenzaldehyde => m-Methylbenzoate. 3-Methylbenzaldehyde + NADP+ + H2O <=> m-Methylbenzoate + NADPH + H+ (R05664, EC 1.2.1.28). Catalysed by benzaldehyde dehydrogenase (NAD): BPSL0843.
Benzaldehyde => Benzoate. Benzaldehyde + NAD+ + H2O <=> Benzoate + NADH + H+ (R01419, EC 1.2.1.28). Catalysed by benzaldehyde dehydrogenase (NAD): BPSL0843.
4-Methylcatechol => 3-Methyl-cis,cis-hexadienedioate. 4-Methylcatechol + Oxygen <=> 3-Methyl-cis,cis-hexadienedioate (R05299, EC 1.13.11.1). Catalysed by catechol 1,2-dioxygenase: catA.
3-Methyl-cis,cis-hexadienedioate <=> 3-Methylmuconolactone (R09229, EC 5.5.1.1). Catalysed by muconate cycloisomerase: catB.
Toluate => cis-1,2-Dihydroxy-4-methylcyclohexa-3,5-diene-1-carboxylate. Toluate + Oxygen + NADPH + H+ <=> cis-1,2-Dihydroxy-4-methylcyclohexa-3,5-diene-1-carboxylate + NADP+ (R05291, EC 1.14.12.-). Catalysed by benzoate/toluate 1,2-dioxygenase subunit alpha: benA; benzoate/toluate 1,2-dioxygenase subunit beta: benB; benzoate/toluate 1,2-dioxygenase reductase component: benC.
cis-1,2-Dihydroxy-4-methylcyclohexa-3,5-diene-1-carboxylate => 4-Methylcatechol. cis-1,2-Dihydroxy-4-methylcyclohexa-3,5-diene-1-carboxylate + NADP+ <=> 4-Methylcatechol + CO2 + NADPH + H+ (R05293, EC 1.3.1.67). Catalysed by dihydroxycyclohexadiene carboxylate dehydrogenase: benD.
3,4-Dihydroxybenzoate => 3-Carboxy-cis,cis-muconate. 3,4-Dihydroxybenzoate + Oxygen <=> 3-Carboxy-cis,cis-muconate (R01631, EC 1.13.11.3). Catalysed by protocatechuate 3,4-dioxygenase, alpha subunit: pcaG (BPSS1301); protocatechuate 3,4-dioxygenase, beta subunit: pcaH (BPSS1300).
3-Carboxy-cis,cis-muconate => 2-Carboxy-2,5-dihydro-5-oxofuran-2-acetate. 2-Carboxy-2,5-dihydro-5-oxofuran-2-acetate <=> 3-Carboxy-cis,cis-muconate (R03307, EC 5.5.1.2). Catalysed by 3-carboxy-cis,cis-muconate cycloisomerase: pcaB (BPSS0045).
2-Carboxy-2,5-dihydro-5-oxofuran-2-acetate => 2-Oxo-2,3-dihydrofuran-5-acetate. 2-Carboxy-2,5-dihydro-5-oxofuran-2-acetate <=> 2-Oxo-2,3-dihydrofuran-5-acetate + CO2 (R03470, EC 4.1.1.44). Catalysed by 4-carboxymuconolactone decarboxylase: BPSL1488, pcaC (BPSS0047), BPSS0939, BPSS2332.
4-Hydroxybenzoate => 3,4-Dihydroxybenzoate. 4-Hydroxybenzoate + Oxygen + NADPH + H+ <=> 3,4-Dihydroxybenzoate + NADP+ + H2O (R01298, EC 1.14.13.2). Catalysed by p-hydroxybenzoate 3-monooxygenase: pobA (BPSS0042).
Benzoate => (1R,6S)-1,6-Dihydroxycyclohexa-2,4-diene-1-carboxylate. Benzoate + NADPH + H+ + Oxygen <=> (1R,6S)-1,6-Dihydroxycyclohexa-2,4-diene-1-carboxylate + NADP+ (R05622, EC 1.14.12.10). Catalysed by benzoate/toluate 1,2-dioxygenase subunit alpha: benA; benzoate/toluate 1,2-dioxygenase subunit beta: benB; benzoate/toluate 1,2-dioxygenase reductase component: benC.
3-Hydroxybenzaldehyde => 3-Hydroxybenzoate. 3-Hydroxybenzaldehyde + NAD+ + H2O <=> 3-Hydroxybenzoate + NADH + H+ (R07667, EC 1.2.1.28). Catalysed by benzaldehyde dehydrogenase (NAD): BPSL0843.
Phenol => 4-Hydroxybenzoate. 4-Hydroxybenzoate <=> Phenol + CO2 (R01238, EC 4.1.1.61). Catalysed by flavin prenyltransferase: BPSL3076.
epsilon-Caprolactone => 6-Hydroxyhexanoic acid. epsilon-Caprolactone + H2O <=> 6-Hydroxyhexanoic acid (R03751, EC 3.1.1.17, 3.1.1.83). Catalysed by gluconolactonase: BPSS0035; epsilon-lactone hydrolase: BPSL0623.
(4R,7R)-4-Isopropenyl-7-methyl-2-oxo-oxepanone => (3R)-6-Hydroxy-3-isopropenyl-heptanoate. (4R,7R)-4-Isopropenyl-7-methyl-2-oxo-oxepanone + H2O <=> (3R)-6-Hydroxy-3-isopropenyl-heptanoate (R06390, EC 3.1.1.83). Catalysed by epsilon-lactone hydrolase: BPSL0623.
3-(3-Hydroxyphenyl)propanoic acid => 3-(2,3-Dihydroxyphenyl)propanoate. 3-(3-Hydroxyphenyl)propanoic acid + Oxygen + NADH + H+ <=> 3-(2,3-Dihydroxyphenyl)propanoate + H2O + NAD+ (R06786, EC 1.14.13.127). Catalysed by 3-(3-hydroxy-phenyl)propionate hydroxylase: BPSL2742.
Phenylpropanoate => cis-3-(Carboxy-ethyl)-3,5-cyclo-hexadiene-1,2-diol. Phenylpropanoate + Oxygen + NADH + H+ <=> cis-3-(Carboxy-ethyl)-3,5-cyclo-hexadiene-1,2-diol + NAD+ (R06782, EC 1.14.12.19). Catalysed by 3-phenylpropionate/trans-cinnamate dioxygenase ferredoxin reductase component: BPSS0906; 3-phenylpropionate/trans-cinnamate dioxygenase ferredoxin component: BPSS0894.
1-Hydroxymethylnaphthalene => 1-Naphthaldehyde. 1-Hydroxymethylnaphthalene + NAD+ <=> 1-Naphthaldehyde + NADH + H+ (R06917, EC 1.1.1.1). Catalysed by S-(hydroxymethyl)glutathione dehydrogenase / alcohol dehydrogenase: flhA (BPSL0820); alcohol dehydrogenase, propanol-preferring: BPSS1918, adhA (BPSS1944).
(2-Naphthyl)methanol => 2-Naphthaldehyde. (2-Naphthyl)methanol + NAD+ <=> 2-Naphthaldehyde + NADH + H+ (R06927, EC 1.1.1.1). Catalysed by S-(hydroxymethyl)glutathione dehydrogenase / alcohol dehydrogenase: flhA; alcohol dehydrogenase, propanol-preferring: BPSS1918, adhA.
2-Fluorobenzoate => 6-Fluorocyclohexadiene-cis,cis-1,2-diol-1-carboxylate. 2-Fluorobenzoate + NADH + H+ + Oxygen <=> 6-Fluorocyclohexadiene-cis,cis-1,2-diol-1-carboxylate + NAD+ (R08101, EC 1.14.12.10). Catalysed by benzoate/toluate 1,2-dioxygenase subunit alpha: benA; benzoate/toluate 1,2-dioxygenase subunit beta: benB; benzoate/toluate 1,2-dioxygenase reductase component: benC.
3-Fluorobenzoate => 5-Fluorocyclohexadiene-cis,cis-1,2-diol-1-carboxylate. 3-Fluorobenzoate + NADH + H+ + Oxygen <=> 5-Fluorocyclohexadiene-cis,cis-1,2-diol-1-carboxylate + NAD+ (R08109, EC 1.14.12.10). Catalysed by benzoate/toluate 1,2-dioxygenase subunit alpha: benA; benzoate/toluate 1,2-dioxygenase subunit beta: benB; benzoate/toluate 1,2-dioxygenase reductase component: benC.
5-Fluorocyclohexadiene-cis,cis-1,2-diol-1-carboxylate => 4-Fluorocatechol. 5-Fluorocyclohexadiene-cis,cis-1,2-diol-1-carboxylate + NAD+ <=> 4-Fluorocatechol + NADH + CO2 + H+ (R08112, EC 1.3.1.25). Catalysed by dihydroxycyclohexadiene carboxylate dehydrogenase: benD.
4-Fluorobenzoate => 4-Fluorocyclohexadiene-cis,cis-1,2-diol-1-carboxylate. 4-Fluorobenzoate + NADH + H+ + Oxygen <=> 4-Fluorocyclohexadiene-cis,cis-1,2-diol-1-carboxylate + NAD+ (R08110, EC 1.14.12.10). Catalysed by benzoate/toluate 1,2-dioxygenase subunit alpha: benA; benzoate/toluate 1,2-dioxygenase subunit beta: benB; benzoate/toluate 1,2-dioxygenase reductase component: benC.
4-Fluorocyclohexadiene-cis,cis-1,2-diol-1-carboxylate => 4-Fluorocatechol. 4-Fluorocyclohexadiene-cis,cis-1,2-diol-1-carboxylate + NAD+ <=> 4-Fluorocatechol + NADH + CO2 + H+ (R08113, EC 1.3.1.25). Catalysed by dihydroxycyclohexadiene carboxylate dehydrogenase: benD.

Modules complete in this genome
Homoprotocatechuate degradation, homoprotocatechuate => 2-oxohept-3-enedioate (M00533)
Benzoate degradation, benzoate => catechol / methylbenzoate => methylcatechol (M00551)
Catechol ortho-cleavage, catechol => 3-oxoadipate (M00568)
